EMBL GEMs Obesumbacterium proteus DSM 2777: Anaplerotic Reactions
Organism: Obesumbacterium proteus DSM 2777
8 reactions and 10 genes.
The model file names no subsystems; reactions are grouped by the subsystem or pathway that their identifiers have in BiGG, VMH, KEGG or MetaCyc, so a group may be only a fragment of its pathway.

reaction | equation | compartment | EC | gene rule | PMID
Isocitrate lyase | Isocitrate → Glyoxylate + Succinate | cytosol | 4.1.3.1 | WP_025798567.1 | -
Malate synthase | Acetyl-CoA + Glyoxylate + H2O → CoA + H+ + L-Malate | cytosol | 2.3.3.9 | WP_061553357.1 | -
Malic enzyme (NAD) | L-Malate + NAD+ → CO2 + NADH + Pyruvate | cytosol | 1.1.1.39 | XK97_RS07775 | -
Malic enzyme (NADP) | L-Malate + NADP+ → CO2 + NADPH + Pyruvate | cytosol | 1.1.1.40 | WP_061554877.1 | -
Inorganic diphosphatase | H2O + Diphosphate → H+ + 2 Phosphate | cytosol | 3.6.1.1 | WP_025798812.1 or WP_025801558.1 or WP_061554753.1 or WP_061554883.1 | -
Inorganic triphosphatase | H2O + Inorganic triphosphate → H+ + Phosphate + Diphosphate | cytosol | 3.6.1.25 | WP_025801558.1 or WP_061554753.1 or WP_061554883.1 | -
Phosphoenolpyruvate carboxylase | CO2 + H2O + Phosphoenolpyruvate → H+ + Oxaloacetate + Phosphate | cytosol | 4.1.1.31 | ppc | -
Phosphoenolpyruvate carboxykinase | ATP + Oxaloacetate → ADP + CO2 + Phosphoenolpyruvate | cytosol | 4.1.1.49 | WP_040047010.1 | -

Genes: WP_025798567.1, WP_061553357.1, XK97_RS07775, WP_061554877.1, WP_025798812.1, WP_025801558.1, WP_061554753.1, WP_061554883.1, ppc, WP_040047010.1